One subsystem of Gut microbiome atlas model msp_0923, a genome-scale metabolic model of Veillonella seminalis (metagenomic species pangenome msp_0923): 15 reactions.
The model file names no subsystems; reactions are grouped by the subsystem or pathway that their identifiers have in BiGG, VMH, KEGG or MetaCyc, so a group may be only a fragment of its pathway.

- 2-Oxoglutarate + L-2-Aminoadipate ⇌ L-Glutamate + 2-Oxoadipate in the cytosol. L-2-Aminoadipate:2-oxoglutarate aminotransferase (EC 2.6.1.39), no gene assigned.
- 2-Oxoglutarate + N-acetyl-LL-2,6-diaminopimelate ⇌ L-Glutamate + L-2-Acetamido-6-oxopimelate in the cytosol. Acetyl-L,L-diaminopimelate aminotransferase (EC 2.6.1.-), no gene assigned.
- 2-Oxoglutarate + N-Succinyl-L-2,6-diaminopimelate ⇌ L-Glutamate + N-Succinyl-L-2-amino-6-oxopimelate in the cytosol. N-Succinyl-L-2,6-diaminoheptanedioate:2-ocoglytarate (EC 2.6.1.17), no gene assigned.
- H2O + Acetyl-CoA + tetrahydrodipicolinate ⇌ CoA + L-2-Acetamido-6-oxopimelate in the cytosol. Acetyl-CoA:L-2,3,4,5-tetrahydrodipicolinate N2-acetyltransferase (EC 2.3.1.89), no gene assigned.
- H2O + N-acetyl-LL-2,6-diaminopimelate → Acetate + LL-2,6-Diaminopimelate in the cytosol. N6-Acetyl-LL-2,6-diaminoheptanedioate amidohydrolase (EC 3.5.1.47), no gene assigned.
- LL-2,6-Diaminopimelate ⇌ meso-2,6-Diaminopimelate in the cytosol. LL-2,6-Diaminoheptanedioate 2-epimerase (EC 5.1.1.7), no gene assigned.
- H+ + meso-2,6-Diaminopimelate → CO2 + L-Lysine in the cytosol. meso-2,6-Diaminoheptanedioate carboxy-lyase (EC 4.1.1.20), no gene assigned.
- H2O + NADP + meso-2,6-Diaminopimelate ⇌ NADPH + NH3 + H+ + L-2-Amino-6-oxopimelate in the cytosol. meso-2,6-diaminoheptanedioate:NADP+ oxidoreductase (deaminating) (EC 1.4.1.16), no gene assigned.
- ATP + meso-2,6-Diaminopimelate + UDP-N-acetylmuramoyl-L-alanyl-D-glutamate → ADP + Phosphate + H+ + UDP-N-acetylmuramoyl-L-alanyl-D-gamma-glutamyl-meso-2-6-diaminopimelate in the cytosol. UDP-N-acetylmuramoyl-L-alanyl-D-glutamate:meso-2,6- (EC 6.3.2.13), no gene assigned.
- ATP + Ala-Ala + UDP-N-acetylmuramoyl-L-alanyl-D-gamma-glutamyl-meso-2-6-diaminopimelate → ADP + Phosphate + H+ + UDP-N-acetylmuramoyl-L-alanyl-D-glutamyl-6-carboxy-L-lysyl-D-alanyl- D-alanine in the cytosol. UDP-N-acetylmuramoyl-L-alanyl-D-glutamyl-meso-2,6- (EC 6.3.2.10, 6.3.2.15), no gene assigned.
- 2-Oxoglutarate + LL-2,6-Diaminopimelate → H2O + L-Glutamate + H+ + tetrahydrodipicolinate in the cytosol. LL-2,6-diaminoheptanedioate:2-oxoglutarate aminotransferase (EC 2.6.1.83), no gene assigned.
- NAD + tetrahydrodipicolinate ⇌ NADH + H+ + Dihydrodipicolinate in the cytosol. 2,3,4,5-Tetrahydrodipicolinate:NAD+ oxidoreductase (EC 1.3.1.26), no gene assigned.
- NADP + tetrahydrodipicolinate ⇌ NADPH + H+ + Dihydrodipicolinate in the cytosol. 2,3,4,5-Tetrahydrodipicolinate:NADP+ oxidoreductase (EC 1.3.1.26), no gene assigned.
- Homocitrate ⇌ H2O + cis-Homoaconitate in the cytosol. 2-Hydroxybutane-1,2,4-tricarboxylate hydro-lyase (EC 4.2.1.36, 4.2.1.79), no gene assigned.
- Homoisocitrate ⇌ H2O + cis-Homoaconitate in the cytosol. Homoisocitrate hydro-lyase (EC 4.2.1.36), no gene assigned.

Subsystem: Lysine biosynthesis